Methanosaeta_concilii_constrained_20150305.1_ADP_reaction_Biomass_ATP_ECHH_removed (SystemsBioinformatics/pub-data): Vitamins and Cofactor Biosynthesis
Organism: Methanothrix soehngenii
7 reactions and 11 genes.
The model file names no subsystems; reactions are grouped by the subsystem or pathway that their identifiers have in BiGG, VMH, KEGG or MetaCyc, so a group may be only a fragment of its pathway.

1. precorrin-6Y C5,15-methyltransferase (decarboxylating), EC 2.1.1.132
   cobalt-dihydro-precorrin 6 + 2 S-Adenosyl-L-methionine → CO2 + cobalt-precorrin 8 + 2 S-Adenosyl-L-homocysteine + H+  (cytosol)
   Genes: Rv2072c

2. precorrin-8X methylmutase, EC 5.4.1.2
   cobalt-precorrin 8 ⇌ Cobyrinate  (cytosol)
   Genes: Rv2065

3. Cob(II)yrinate a,c-diamide synthase (glutamine-hydrolysing)
   H2O + Cobyrinate + 2 ATP + 2 L-Glutamine → 2 L-Glutamate + Diphosphate + Cob(II)yrinate a,c diamide + H+ + 2 ADP  (cytosol)
   Genes: (Mbar_A1187 or Mbar_A2158) or (Mbar_A0348)

4. adenosylcobinamide-phosphate synthase, EC 6.3.1.10
   adenosyl-cobyric acid + ATP + D-1-Aminopropan-2-ol O-phosphate → H+ + Adenosyl cobinamide phosphate + ADP + Phosphate  (cytosol)
   Genes: (Rv0254c) or (Rv2236c)

5. precorrin-4 C11-methyltransferase, EC 2.1.1.133
   cobalt-precorrin 4 + S-Adenosyl-L-methionine → H+ + S-Adenosyl-L-homocysteine + cobalt-precorrin 5  (cytosol)
   Genes: Rv2071c

6. precorrin-5 C1-methyltransferase, EC 2.1.1.-
   H2O + cobalt-precorrin 5 + S-Adenosyl-L-methionine → cobalt-precorrin 6 + H+ + S-Adenosyl-L-homocysteine + Acetaldehyde  (cytosol)
   Genes: Mbar_A1493

7. sirohydrochlorin cobaltochelatase, EC 4.99.1.3
   dihydrosirohydrochlorin + Co2+ → 3 H+ + cobalt-precorrin 2  (cytosol)
   Genes: Mbar_A0344 or Mbar_A2400